L-lysine biosynthesis VI in an organism or community that the file does not name
Subsystem of sf301 (PaulineGHG/aucomana), a genome-scale metabolic model of an organism or community that the file does not name. It holds 6 reactions and 10 genes.

1. aspartate-semialdehyde dehydrogenase (ASPARTATE-SEMIALDEHYDE-DEHYDROGENASE-RXN)
   NADP+ + L-aspartate 4-semialdehyde + phosphate ⇌ L-aspartyl-4-phosphate + NADPH + H+  (cytosol)
   Genes: (SF2395) or (SF3456)

2. aspartokinase III (ASPARTATEKIN-RXN)
   L-aspartate + ATP → L-aspartyl-4-phosphate + ADP  (cytosol)
   Genes: (SF4181) or (SF0002) or (SF4018) or (SF2503)

3. diaminopimelate epimerase (DIAMINOPIMEPIM-RXN)
   L,L-diaminopimelate ⇌ meso-diaminopimelate  (cytosol)
   Genes: SF3887

4. diaminopimelate decarboxylase (DIAMINOPIMDECARB-RXN)
   meso-diaminopimelate + H+ → L-lysine + CO2  (cytosol)
   Genes: SF2848

5. dihydrodipicolinate synthase (DIHYDRODIPICSYN-RXN)
   pyruvate + L-aspartate 4-semialdehyde → (2S,4S)-4-hydroxy-2,3,4,5-tetrahydrodipicolinate + H2O + H+  (cytosol)
   Genes: SF2521

6. dihydrodipicolinate reductase (RXN-14014)
   (2S,4S)-4-hydroxy-2,3,4,5-tetrahydrodipicolinate + NAD(P)H + H+ → (S)-2,3,4,5-tetrahydrodipicolinate + NAD(P)+ + H2O  (cytosol)
   Genes: SF0028